dTDP-beta-L-4-epi-vancosamine biosynthesis in an organism or community that the file does not name
Subsystem of gapseq_com (YunliEricHsieh/IMIC), a genome-scale metabolic model of an organism or community that the file does not name. It holds 3 reactions and 3 genes.
The model file names no subsystems; reactions are grouped by the subsystem or pathway that their identifiers have in BiGG, VMH, KEGG or MetaCyc, so a group may be only a fragment of its pathway.

- Glucose-1-phosphate-c0 + TTP-c0 → PPi-c0 + dTDPglucose-c0 in the c 8. dTTP:alpha-D-glucose-1-phosphate thymidylyltransferase, encoded by HLX50_21060.
- dTDPglucose-c0 → dTDP-4-oxo-6-deoxy-D-glucose-c0 + H2O-c0 in the c 8. dTDPglucose 4,6-hydro-lyase, encoded by HLX50_10720.
- PPi-c0 + dTDPglucose-c0 → Glucose-1-phosphate-c0 + TTP-c0 in the c 8. dTTP:alpha-D-glucose-1-phosphate thymidylyltransferase, encoded by HLX50_20970.

Genes: HLX50_21060, HLX50_10720, HLX50_20970